One subsystem of Model Exported from COBRA Toolbox (emilpaulitz/PCM), a genome-scale metabolic model of Arabidopsis thaliana: 4 reactions and 6 genes.

1. UDPG epimerase, EC 5.1.3.2
   UDP-Glucose ⇌ UDP-alpha-D-galactose  (chloroplast)

2. UDP-glucose:alpha-D-galactose-1-phosphate uridylyltransferase, EC 2.7.7.12
   UDP-Glucose + alpha-D-Galactose 1-phosphate ⇌ UDP-alpha-D-galactose + 2 H+, proton + Glucose 1-phosphate  (chloroplast)
   Note: Evidence and GPR from Uniprot or BRENDA

3. UTP:alpha-D-galactose-1-phosphate uridylyltransferase, EC 2.7.7.10, 2.7.7.64
   Uridine triphosphate + alpha-D-Galactose 1-phosphate ⇌ Diphosphate, Pyrophosphate + UDP-alpha-D-galactose + H+, proton  (chloroplast)
   Genes: Potri.002G077400 or Potri.005G183200 or Potri.019G034400 or Potri.006G233200
   Note: Evidence and GPR from Uniprot or BRENDA

4. ATP:alpha-D-galactose 1-phosphotransferase, EC 2.7.1.6
   Adenosine 5-triphosphate + H+, proton + alpha-D-Galactose ⇌ Adenosine 5-diphosphate + alpha-D-Galactose 1-phosphate  (chloroplast)
   Genes: Potri.008G102800 or Potri.010G148100
   Note: Evidence and GPR from Uniprot or BRENDA

Subsystem: MetaCyc:stachyose degradation